A KEGG organism pathway
Organism: Mycobacteroides abscessus subsp. massiliense GO 06 (Prokaryotes > Bacteria > Actinomycetota > Mycobacteroides)
The steps and any description are KEGG's general ones. This genome's genes are matched to them by orthology.

## Reaction sequence 1
Step 1: Sulfate => Adenylyl sulfate. ATP + Sulfate <=> Diphosphate + Adenylyl sulfate (R00529, EC 2.7.7.4). Catalysed by bifunctional enzyme CysN/CysC: MYCMA_0848, MYCMA_2326; sulfate adenylyltransferase subunit 1: MYCMA_0903; sulfate adenylyltransferase subunit 2: MYCMA_0849, MYCMA_0904, MYCMA_2325.
Step 2: Adenylyl sulfate => 3'-Phosphoadenylyl sulfate. ATP + Adenylyl sulfate <=> ADP + 3'-Phosphoadenylyl sulfate (R00509, EC 2.7.1.25). Catalysed by bifunctional enzyme CysN/CysC: MYCMA_0848, MYCMA_2326.
Step 3: 3'-Phosphoadenylyl sulfate => Sulfite. Thioredoxin + 3'-Phosphoadenylyl sulfate <=> Thioredoxin disulfide + Sulfite + Adenosine 3',5'-bisphosphate (R02021, EC 1.8.4.8). Catalysed by phosphoadenosine phosphosulfate reductase: MYCMA_0905.
Step 4: Sulfite => Hydrogen sulfide. Hydrogen sulfide + 3 NADP+ + 3 H2O <=> Sulfite + 3 NADPH + 3 H+ (R00858, EC 1.8.1.2). Catalysed by sulfite reductase (NADPH) flavoprotein alpha-component: MYCMA_08980, MYCMA_09115, MYCMA_1352. Alternatively: Hydrogen sulfide + 6 Oxidized ferredoxin + 3 H2O <=> Sulfite + 6 Reduced ferredoxin + 6 H+ (R00859, EC 1.8.7.1). Catalysed by sulfite reductase (ferredoxin): MYCMA_0906.

## Further reactions
Hydrogen sulfide => L-Cysteine. O-Acetyl-L-serine + Hydrogen sulfide <=> L-Cysteine + Acetate (R00897, EC 2.5.1.47). Catalysed by cysteine synthase: MYCMA_0208.

## Other genes on the map
MYCMA_03120: quinol oxidase [K05908; EC 1.8.5.2]
MYCMA_10100: hypothetical protein [K16937; EC 1.8.5.2]

Name of this pathway: Sulfur cycle - Mycobacteroides abscessus subsp. massiliense GO 06
KEGG pathway mmv01320
Class: Pathway map

Sulfur is one of the six most common chemical elements CHNOPS that constitute living organisms. This map shows a biogeochemical cycle of sulfur compounds and how different microorganisms are responsible for chemical transformations under different environments including atmospheric, hydrospheric and lithospheric environments. Details of chemical reactions and responsible enzymes are shown in map00920 for Sulfur metabolism. Here chemical transformations are represented by KEGG modules, including sulfur reduction from elemental sulfur to hydrogen sulfide by sulfur-reducing bacteria and archaea, sulfide oxidation from hydrogen sulfide to elemental sulfur by sulfur-oxidizing phototrophs, sulfur oxidataion from thiosulfate to sulfate by sulfur-oxidizing chemotrophs, dissimilatory sulfate reduction by sulfate-reducing bacteria and archaea, and assimilatory sulfate reduction by both prokaryotes and eukaryotes excluding animals.

## Modules complete in this genome
Assimilatory sulfate reduction, sulfate => H2S (M00176)
